Phenylalanine metabolism - Halomonas sp. XH26
KEGG pathway haxh00360
Organism: Halomonas sp. XH26 (Prokaryotes > Bacteria > other Gammaproteobacteria > Halomonas)
The steps and any description are KEGG's general ones. This genome's genes are matched to them by orthology.
Only part of this genome's gene assignments is listed here.
Class: Metabolism > Amino acid metabolism

Reactions:
* 4-Hydroxy-2-oxopentanoate => Acetaldehyde. Acetaldehyde + Pyruvate <=> 4-Hydroxy-2-oxopentanoate (R00750, EC 4.1.3.39). Catalysed by 4-hydroxy 2-oxovalerate aldolase: dmpG (J4377_02200), J4377_11715.
* Acetaldehyde <=> Acetyl-CoA. Acetaldehyde + CoA + NAD+ <=> Acetyl-CoA + NADH + H+ (R00228, EC 1.2.1.10). Catalysed by acetaldehyde dehydrogenase: J4377_02195.
* Phenylacetic acid => Phenylacetyl-CoA. ATP + Phenylacetic acid + CoA <=> AMP + Diphosphate + Phenylacetyl-CoA (R02539, EC 6.2.1.30). Catalysed by phenylacetate-CoA ligase: paaF (J4377_16985).
* Phenylacetyl-CoA => 2-(1,2-Epoxy-1,2-dihydrophenyl)acetyl-CoA. Phenylacetyl-CoA + Oxygen + NADPH + H+ <=> 2-(1,2-Epoxy-1,2-dihydrophenyl)acetyl-CoA + H2O + NADP+ (R09838, EC 1.14.13.149). Catalysed by ring-1,2-phenylacetyl-CoA epoxidase subunit PaaA: paaA (J4377_16990); ring-1,2-phenylacetyl-CoA epoxidase subunit PaaB: paaB (J4377_16995); ring-1,2-phenylacetyl-CoA epoxidase subunit PaaC: paaC (J4377_17000); ring-1,2-phenylacetyl-CoA epoxidase subunit PaaD: paaJ (J4377_17005); ring-1,2-phenylacetyl-CoA epoxidase subunit PaaE: paaK (J4377_17010).
* 2-Oxepin-2(3H)-ylideneacetyl-CoA => 3-Oxo-5,6-dehydrosuberyl-CoA semialdehyde. 2-Oxepin-2(3H)-ylideneacetyl-CoA + H2O <=> 3-Oxo-5,6-dehydrosuberyl-CoA semialdehyde (R09836, EC 3.3.2.12). Catalysed by oxepin-CoA hydrolase / 3-oxo-5,6-dehydrosuberyl-CoA semialdehyde dehydrogenase: paaZ (J4377_17015).
* 3-Oxo-5,6-dehydrosuberyl-CoA semialdehyde => 3-Oxo-5,6-dehydrosuberyl-CoA. 3-Oxo-5,6-dehydrosuberyl-CoA semialdehyde + NADP+ + H2O <=> 3-Oxo-5,6-dehydrosuberyl-CoA + NADPH + H+ (R09820, EC 1.2.1.91). Catalysed by oxepin-CoA hydrolase / 3-oxo-5,6-dehydrosuberyl-CoA semialdehyde dehydrogenase: paaZ.
* Phenylacetyl-CoA => Phenylacetic acid. Phenylacetyl-CoA + H2O <=> Phenylacetic acid + CoA (R09840, EC 3.1.2.-). Catalysed by acyl-CoA thioesterase: paaI (J4377_16975).
* 2-Phenylacetamide => Phenylacetic acid. 2-Phenylacetamide + H2O <=> Phenylacetic acid + Ammonia (R02540, EC 3.5.1.4). Catalysed by amidase: J4377_11370.
* L-Phenylalanine => 2-Phenylacetamide. L-Phenylalanine + Oxygen <=> 2-Phenylacetamide + CO2 (R00698, EC 1.11.1.21). Catalysed by catalase-peroxidase: katG (J4377_16455).
